Purine metabolism in an organism or community that the file does not name
Subsystem of annotated_genome (rafaefarrukh/BSc_Thesis), a genome-scale metabolic model of an organism or community that the file does not name. It holds 11 reactions and 7 genes.
The model file names no subsystems; reactions are grouped by the subsystem or pathway that their identifiers have in BiGG, VMH, KEGG or MetaCyc, so a group may be only a fragment of its pathway.

reaction | equation | compartment | EC | gene rule | PMID
rxn05233_c0: 2'-Deoxyguanosine 5'-diphosphate:oxidized-thioredoxin 2'-oxidoreductase | GDP + trdrd -> H2O + dGDP + trdox | cytosol | 1.17.4.1 | BHNFPM_03532_gene and BHNFPM_03165_gene and BHNFPM_03281_gene and BHNFPM_01571_gene and BHNFPM_00461_gene | -
rxn04457_c0: rxn04457 | 5-Hydroxy-2-oxo-4-ureido-2,5-dihydro-1H-imidazole-5-carboxylate -> CO2 + (R)-Allantoin | cytosol | - | - | -
rxn00062_c0: ATP hydrolysis | ATP + H2O -> ADP + Phosphate + H+ | cytosol | 3.6.3.31, 3.6.3.48, 3.6.3.32, 3.6.1.5, 3.6.3.35, 3.6.3.52, 3.6.4.7, 3.6.3.15, 3.6.3.42, 3.6.3.51, 3.6.3.18, 3.6.3.30, 3.6.3.47, 3.6.3.21, 3.6.4.13, 3.6.4.5, 3.6.3.12, 3.6.3.22, 3.6.3.26, 3.6.3.39, 3.6.3.49, 3.6.3.8, 3.6.3.5, 3.6.3.38, 3.6.3.1, 3.6.3.55, 3.6.3.28, 3.6.3.43, 3.6.3.44, 3.6.1.15, 3.6.3.9, 3.6.4.4, 3.6.4.2, 3.6.3.29, 3.6.3.7, 3.6.3.50, 3.6.1.8, 3.6.4.12, 3.6.3.36, 3.6.3.11, 3.6.3.3, 3.6.3.4, 3.6.3.14, 3.6.3.17, 3.6.3.34, 3.6.3.46, 3.6.4.3, 3.6.1.3, 3.6.3.19, 3.6.3.27, 3.6.3.40, 3.6.4.6, 3.6.3.20, 3.6.3.2, 3.6.3.16, 3.6.4.1, 3.6.4.9, 3.6.4.11, 3.6.3.24, 3.6.3.41, 3.6.3.54, 3.6.3.23, 3.6.3.10, 3.6.3.25, 3.6.3.33, 3.6.4.10, 3.6.4.8, 3.6.3.53, 3.6.3.6, 3.6.3.37 | - | -
rxn00097_c0: ATP:AMP phosphotransferase | ATP + AMP + H+ -> 2 ADP | cytosol | 2.7.4.3 | - | -
rxn00237_c0: ATP:GDP phosphotransferase | ATP + GDP -> ADP + GTP | cytosol | 2.7.4.6 | BHNFPM_02712_gene | -
rxn01548_c0: guanosine:phosphate alpha-D-ribosyltransferase | Guanosine + Phosphate -> Guanine + Ribose 1-phosphate | cytosol | 2.4.2.1, 2.4.2.15 | BHNFPM_02781_gene | -
rxn01446_c0: Deoxyguanosine:orthophosphate ribosyltransferase | Guanine + deoxyribose-1-phosphate -> Phosphate + Deoxyguanosine | cytosol | 2.4.2.1, 2.4.2.4 | BHNFPM_02781_gene | -
rxn01352_c0: dGTP triphosphohydrolase | Deoxyguanosine + Triphosphate -> H2O + dGTP | cytosol | 3.1.5.1 | - | -
rxn00914_c0: ATP:guanosine 5'-phosphotransferase | ATP + Guanosine -> ADP + H+ + GMP | cytosol | 2.7.1.73 | - | -
rxn01859_c0: Deoxyadenosine:orthophosphate ribosyltransferase | Phosphate + Deoxyadenosine -> deoxyribose-1-phosphate + Adenine | cytosol | 2.4.2.1 | BHNFPM_02781_gene | -
rxn00131_c0: AMP phosphoribohydrolase | Adenine + ribose-5-phosphate -> H2O + AMP | cytosol | 3.2.2.4 | - | -